A KEGG organism pathway
Organism: Pandoraea commovens (Prokaryotes > Bacteria > Betaproteobacteria > Pandoraea) (part 2 of 3)
Genes are placed on KEGG's reference pathway by orthology. The organism may not use every step.

Further reactions:
- Glutaryl-CoA <=> Crotonoyl-CoA. Glutaryl-CoA + Electron-transferring flavoprotein <=> Crotonoyl-CoA + Reduced electron-transferring flavoprotein + CO2 (R02488, EC 1.3.8.6). Catalysed by glutaryl-CoA dehydrogenase: NTU39_19620.
- L-Lysine <=> D-Lysine (R00460, EC 5.1.1.10). Catalysed by amino-acid racemase: NTU39_07920.
- Delta1-Piperideine-2-carboxylate <=> L-Pipecolate. L-Pipecolate + NADP+ <=> Delta1-Piperideine-2-carboxylate + NADPH + H+ (R02203, EC 1.5.1.1). Catalysed by 1-piperideine-2-carboxylate/1-pyrroline-2-carboxylate reductase [NAD(P)H]: NTU39_26725.
- p-Tolualdehyde <=> Toluate. p-Tolualdehyde + NADP+ + H2O <=> Toluate + NADPH + H+ (R05289, EC 1.2.1.28). Catalysed by benzaldehyde dehydrogenase (NAD): NTU39_01570.
- 2-Methylbenzaldehyde <=> o-Toluate. 2-Methylbenzaldehyde + NADP+ + H2O <=> o-Toluate + NADPH + H+ (R05663, EC 1.2.1.28). Catalysed by benzaldehyde dehydrogenase (NAD): NTU39_01570.
- 3-Methylbenzaldehyde <=> m-Methylbenzoate. 3-Methylbenzaldehyde + NADP+ + H2O <=> m-Methylbenzoate + NADPH + H+ (R05664, EC 1.2.1.28). Catalysed by benzaldehyde dehydrogenase (NAD): NTU39_01570.
- Acetyl phosphate <=> Acetyl-CoA. Acetyl-CoA + Orthophosphate <=> CoA + Acetyl phosphate (R00230, EC 2.3.1.8). Catalysed by phosphate acetyltransferase: pta (NTU39_04250).
- Acetate <=> Acetyl-CoA. ATP + Acetate + CoA <=> AMP + Diphosphate + Acetyl-CoA (R00235, EC 6.2.1.1). Catalysed by acetyl-CoA synthetase: acs (NTU39_05260), NTU39_08665, NTU39_16100, NTU39_16780.
- 10-Formyltetrahydrofolate <=> 5,10-Methenyltetrahydrofolate. 5,10-Methenyltetrahydrofolate + H2O <=> 10-Formyltetrahydrofolate + H+ (R01655, EC 3.5.4.9). Catalysed by methylenetetrahydrofolate dehydrogenase (NADP+) / methenyltetrahydrofolate cyclohydrolase: folD (NTU39_11080).
- 5,10-Methenyltetrahydrofolate <=> 5,10-Methylenetetrahydrofolate. 5,10-Methylenetetrahydrofolate + NADP+ <=> 5,10-Methenyltetrahydrofolate + NADPH (R01220, EC 1.5.1.5). Catalysed by methylenetetrahydrofolate dehydrogenase (NADP+) / methenyltetrahydrofolate cyclohydrolase: folD.
- 5,10-Methylenetetrahydrofolate <=> 5-Methyltetrahydrofolate. 5-Methyltetrahydrofolate + NAD+ <=> 5,10-Methylenetetrahydrofolate + NADH + H+ (R07168, EC 1.5.1.54). Catalysed by methylenetetrahydrofolate reductase (NADH): metF (NTU39_01740).
- E-Phenylitaconyl-CoA <=> (2S)-[(R)-Hydroxy(phenyl)methyl]succinyl-CoA. E-Phenylitaconyl-CoA + H2O <=> (2S)-[(R)-Hydroxy(phenyl)methyl]succinyl-CoA (R05599, EC 4.2.1.180). Catalysed by (E)-benzylidenesuccinyl-CoA hydratase: NTU39_13845.
- Naphthalene <=> cis-1,2-Dihydronaphthalene-1,2-diol. Naphthalene + Oxygen + NADH + H+ <=> cis-1,2-Dihydronaphthalene-1,2-diol + NAD+ (R02968, EC 1.14.12.12). Catalysed by naphthalene 1,2-dioxygenase ferredoxin reductase component: NTU39_21100.
- 2,5-Dihydroxypyridine <=> N-Formylmaleamic acid. 2,5-Dihydroxypyridine + Oxygen <=> N-Formylmaleamic acid (R09125, EC 1.13.11.9). Catalysed by 2,5-dihydroxypyridine 5,6-dioxygenase: NTU39_19585.
- Maleic acid <=> Fumarate (R01087, EC 5.2.1.1). Catalysed by maleate isomerase: NTU39_16880.
- (2R)-3-Sulfolactate <=> 3-Sulfopyruvate. (2R)-3-Sulfolactate + NAD+ <=> 3-Sulfopyruvate + NADH + H+ (R07136, EC 1.1.1.37). Catalysed by malate dehydrogenase: NTU39_10530.
- L-Aspartate <=> 4-Phospho-L-aspartate. ATP + L-Aspartate <=> ADP + 4-Phospho-L-aspartate (R00480, EC 2.7.2.4). Catalysed by aspartate kinase: NTU39_10765.
- 4-Phospho-L-aspartate <=> L-Aspartate 4-semialdehyde. L-Aspartate 4-semialdehyde + Orthophosphate + NADP+ <=> 4-Phospho-L-aspartate + NADPH + H+ (R02291, EC 1.2.1.11). Catalysed by aspartate-semialdehyde dehydrogenase: asd (NTU39_10590).
- 3,4-Dihydroxyphenylacetate <=> 2-Hydroxy-5-carboxymethylmuconate semialdehyde. 3,4-Dihydroxyphenylacetate + Oxygen <=> 2-Hydroxy-5-carboxymethylmuconate semialdehyde (R03303, EC 1.13.11.15). Catalysed by 3,4-dihydroxyphenylacetate 2,3-dioxygenase: NTU39_25220.
- 2-Hydroxy-5-carboxymethylmuconate semialdehyde <=> 5-Carboxymethyl-2-hydroxymuconate. 2-Hydroxy-5-carboxymethylmuconate semialdehyde + NAD+ + H2O <=> 5-Carboxymethyl-2-hydroxymuconate + NADH + H+ (R04418, EC 1.2.1.60). Catalysed by 5-carboxymethyl-2-hydroxymuconic-semialdehyde dehydrogenase: NTU39_25225.
- 2,3-Dihydroxy-p-cumate <=> 2-Hydroxy-3-carboxy-6-oxo-7-methylocta-2,4-dienoate. 2,3-Dihydroxy-p-cumate + Oxygen <=> 2-Hydroxy-3-carboxy-6-oxo-7-methylocta-2,4-dienoate (R05248, EC 1.13.11.-). Catalysed by 2,3-dihydroxy-p-cumate/2,3-dihydroxybenzoate 3,4-dioxygenase: NTU39_03725.
- 2-Dehydro-3-deoxy-D-gluconate <=> 2-Dehydro-3-deoxy-6-phospho-D-gluconate. ATP + 2-Dehydro-3-deoxy-D-gluconate <=> ADP + 2-Dehydro-3-deoxy-6-phospho-D-gluconate (R01541, EC 2.7.1.45). Catalysed by 2-dehydro-3-deoxygluconokinase: NTU39_15810.
- 3-Oxopropanoate <=> Acetyl-CoA. 3-Oxopropanoate + CoA + NAD+ <=> Acetyl-CoA + CO2 + NADH + H+ (R00705, EC 1.2.1.18, 1.2.1.27). Catalysed by malonate-semialdehyde dehydrogenase (acetylating) / methylmalonate-semialdehyde dehydrogenase: NTU39_01890, NTU39_22765, NTU39_26625.
- 3-Oxopropanoate <=> Acetyl-CoA. 3-Oxopropanoate + CoA + NADP+ <=> Acetyl-CoA + CO2 + NADPH + H+ (R00706, EC 1.2.1.18). Catalysed by malonate-semialdehyde dehydrogenase (acetylating) / methylmalonate-semialdehyde dehydrogenase: NTU39_01890, NTU39_22765, NTU39_26625.
- (S)-Malate <=> Pyruvate + CO2. (S)-Malate + NADP+ <=> Pyruvate + CO2 + NADPH + H+ (R00216, EC 1.1.1.40). Catalysed by malate dehydrogenase (oxaloacetate-decarboxylating)(NADP+): NTU39_20820, NTU39_23595, NTU39_25495.
- 2-Oxo-2,3-dihydrofuran-5-acetate <=> 3-Oxoadipate. 2-Oxo-2,3-dihydrofuran-5-acetate + H2O <=> 3-Oxoadipate (R02991, EC 3.1.1.24). Catalysed by 3-oxoadipate enol-lactonase: pcaD (NTU39_02575), pcaD (NTU39_06325).
- Phthalate <=> cis-4,5-Dihydroxycyclohexa-1(6),2-diene-1,2-dicarboxylate. Phthalate + Oxygen + NADH + H+ <=> cis-4,5-Dihydroxycyclohexa-1(6),2-diene-1,2-dicarboxylate + NAD+ (R03630, EC 1.14.12.7). Catalysed by phthalate 4,5-dioxygenase: NTU39_07750.
- Nitrate <=> Nitrite. Nitrate + Hydroquinone <=> Nitrite + Quinone + H2O (R09497, EC 1.7.5.1). Catalysed by nitrate reductase / nitrite oxidoreductase, beta subunit: narH; nitrate reductase gamma subunit: narI.
- Thiosulfate <=> Sulfate. Thiosulfate + 5 H2O + 8 Ferricytochrome c <=> 2 Sulfate + 8 Ferrocytochrome c + 10 H+ (R10151). Catalysed by L-cysteine S-thiosulfotransferase: soxA (NTU39_25755); L-cysteine S-thiosulfotransferase: soxX (NTU39_25750); S-sulfosulfanyl-L-cysteine sulfohydrolase: soxB (NTU39_25740); sulfane dehydrogenase subunit SoxC: soxC (NTU39_25780); sulfur-oxidizing protein SoxY: soxY (NTU39_25765); sulfur-oxidizing protein SoxZ: soxZ (NTU39_25760); S-disulfanyl-L-cysteine oxidoreductase SoxD: NTU39_25775.
- Hydrogen sulfide <=> Sulfur. Hydrogen sulfide + 2 Ferricytochrome c <=> Sulfur + 2 Ferrocytochrome c + 2 H+ (R09499, EC 1.8.2.3). Catalysed by sulfide dehydrogenase [flavocytochrome c] flavoprotein chain: NTU39_25795.
- Acetaldehyde <=> Acetate. Acetaldehyde + NAD+ + H2O <=> Acetate + NADH + H+ (R00710, EC 1.2.1.3). Catalysed by aldehyde dehydrogenase (NAD+): NTU39_05995, NTU39_07560, NTU39_12445, NTU39_18820.
- Acetaldehyde <=> Acetate. Acetaldehyde + NADP+ + H2O <=> Acetate + NADPH + H+ (R00711, EC 1.2.1.-). Catalysed by aldehyde dehydrogenase: NTU39_24515.
- Glycolate <=> Glyoxylate. Glycolate + NADP+ <=> Glyoxylate + NADPH + H+ (R00465, EC 1.1.1.79). Catalysed by glyoxylate/hydroxypyruvate/2-ketogluconate reductase: NTU39_04905, NTU39_22435; glyoxylate/hydroxypyruvate reductase: NTU39_02365, NTU39_19960.
- Glycolate <=> Glyoxylate. Glycolate + Oxygen <=> Glyoxylate + Hydrogen peroxide (R00475, EC 1.1.3.15). Catalysed by glycolate dehydrogenase FAD-linked subunit: NTU39_21535, NTU39_22480; glycolate dehydrogenase FAD-binding subunit: glcE (NTU39_21545); glycolate dehydrogenase iron-sulfur subunit: glcF (NTU39_22490).
- Glycolate <=> Glyoxylate. Glycolate + Acceptor <=> Glyoxylate + Reduced acceptor (R00476, EC 1.1.99.14). Catalysed by glycolate dehydrogenase FAD-linked subunit: NTU39_21535, NTU39_22480; glycolate dehydrogenase FAD-binding subunit: glcE; glycolate dehydrogenase iron-sulfur subunit: glcF.
- Succinate <=> Succinyl-CoA. Succinyl-CoA + Acetate <=> Acetyl-CoA + Succinate (R10343, EC 2.8.3.18). Catalysed by succinyl-CoA:acetate CoA-transferase: NTU39_17455.
- Fumarate + Acetoacetate <=> 4-Fumarylacetoacetate. Acetoacetate + Fumarate <=> 4-Fumarylacetoacetate + H2O (R01364, EC 3.7.1.2). Catalysed by fumarylacetoacetase: fahA (NTU39_15135); fumarylacetoacetate (FAA) hydrolase: NTU39_02590.
- (S)-Malate <=> Glyoxylate. (S)-Malate + CoA <=> Acetyl-CoA + H2O + Glyoxylate (R00472, EC 2.3.3.9). Catalysed by malate synthase: NTU39_00900, aceB (NTU39_11990).
- Pyruvate <=> Phosphoenolpyruvate. ATP + Pyruvate <=> ADP + Phosphoenolpyruvate (R00200, EC 2.7.1.40). Catalysed by pyruvate kinase: pyk (NTU39_19805).
- Phosphoenolpyruvate <=> 3-Phosphonopyruvate (R00661, EC 5.4.2.9). Catalysed by phosphoenolpyruvate phosphomutase: aepX (NTU39_08430).
- 3-Phosphonopyruvate <=> Phosphonoacetaldehyde. 3-Phosphonopyruvate <=> Phosphonoacetaldehyde + CO2 (R04053, EC 4.1.1.82). Catalysed by phosphonopyruvate decarboxylase: aepY (NTU39_08425).
- Phosphonoacetaldehyde <=> Phosphonoacetate. Phosphonoacetaldehyde + NAD+ + H2O <=> Phosphonoacetate + NADH + H+ (R04251, EC 1.2.1.-). Catalysed by phosphonoacetaldehyde dehydrogenase: phnY (NTU39_03500).
- Phosphonoacetate <=> Acetate. Phosphonoacetate + H2O <=> Acetate + Orthophosphate (R00318, EC 3.11.1.2). Catalysed by phosphonoacetate hydrolase: phnA (NTU39_03495).
- Pyruvate <=> Acetyl-CoA. Pyruvate + CoA + NAD+ <=> Acetyl-CoA + CO2 + NADH + H+ (R00209, EC 1.2.1.104). Catalysed by pyruvate dehydrogenase E1 component: aceE (NTU39_11095), aceE (NTU39_22825); dihydrolipoyl dehydrogenase: lpdA (NTU39_11110), lpdA (NTU39_16020); pyruvate dehydrogenase E2 component (dihydrolipoyllysine-residue acetyltransferase): aceF (NTU39_11100).
- Pyruvate + Succinate semialdehyde <=> 2,4-Dihydroxyhept-2-enedioate. Succinate semialdehyde + Pyruvate <=> 2,4-Dihydroxyhept-2-enedioate (R01647, EC 4.1.2.52). Catalysed by 4-hydroxy-2-oxoheptanedioate aldolase: hpaI (NTU39_25230).
- Succinate semialdehyde <=> Succinate. Succinate semialdehyde + NAD+ + H2O <=> Succinate + NADH + H+ (R00713, EC 1.2.1.16). Catalysed by succinate-semialdehyde dehydrogenase / glutarate-semialdehyde dehydrogenase: NTU39_06625, NTU39_07945, NTU39_13990, NTU39_19225, NTU39_19990.
- Succinate semialdehyde <=> Succinate. Succinate semialdehyde + NADP+ + H2O <=> Succinate + NADPH + H+ (R00714, EC 1.2.1.16, 1.2.1.79). Catalysed by succinate-semialdehyde dehydrogenase / glutarate-semialdehyde dehydrogenase: NTU39_06625, NTU39_07945, NTU39_13990, NTU39_19225, NTU39_19990.
- (S)-3-Hydroxybutanoyl-CoA <=> Acetoacetyl-CoA. (S)-3-Hydroxybutanoyl-CoA + NADP+ <=> Acetoacetyl-CoA + NADPH + H+ (R01976, EC 1.1.1.157). Catalysed by 3-hydroxybutyryl-CoA dehydrogenase: NTU39_02300, NTU39_10430.
- Oxaloacetate <=> Phosphoenolpyruvate. GTP + Oxaloacetate <=> GDP + Phosphoenolpyruvate + CO2 (R00431, EC 4.1.1.32). Catalysed by phosphoenolpyruvate carboxykinase (GTP): NTU39_01180.
- Oxaloacetate <=> Phosphoenolpyruvate. ITP + Oxaloacetate <=> IDP + Phosphoenolpyruvate + CO2 (R00726, EC 4.1.1.32). Catalysed by phosphoenolpyruvate carboxykinase (GTP): NTU39_01180.
- Adipyl-CoA <=> 5-Carboxy-2-pentenoyl-CoA. Adipyl-CoA + FAD <=> 5-Carboxy-2-pentenoyl-CoA + FADH2 (R06943, EC 1.3.99.-). Catalysed by acyl-CoA dehydrogenase: NTU39_20300.
- L-Glutamate <=> L-Glutamine. 2 L-Glutamate + NADP+ <=> L-Glutamine + 2-Oxoglutarate + NADPH + H+ (R00114, EC 1.4.1.13). Catalysed by glutamate synthase (NADPH) large chain: NTU39_24855; glutamate synthase (NADPH) small chain: NTU39_24850.
- L-Glutamate <=> 2-Oxoglutarate. L-Glutamate + NAD+ + H2O <=> 2-Oxoglutarate + Ammonia + NADH + H+ (R00243, EC 1.4.1.2, 1.4.1.3). Catalysed by glutamate dehydrogenase (NAD(P)+): NTU39_04780; glutamate dehydrogenase: NTU39_18415.
- 2-Oxoglutarate <=> Succinyl-CoA. 2-Oxoglutarate + CoA + NAD+ <=> Succinyl-CoA + CO2 + NADH + H+ (R08549, EC 1.2.1.105). Catalysed by 2-oxoglutarate dehydrogenase E1 component: NTU39_16030; dihydrolipoyl dehydrogenase: lpdA; 2-oxoglutarate dehydrogenase E2 component (dihydrolipoamide succinyltransferase): odhB (NTU39_16025).
- 4-Aminobutanoate <=> Succinate semialdehyde. 4-Aminobutanoate + 2-Oxoglutarate <=> Succinate semialdehyde + L-Glutamate (R01648, EC 2.6.1.19). Catalysed by 4-aminobutyrate aminotransferase: gabT (NTU39_08335).
- L-Glutamate <=> L-Glutamyl-tRNA(Glu). tRNA(Glu) + L-Glutamate + ATP <=> L-Glutamyl-tRNA(Glu) + Diphosphate + AMP (R05578, EC 6.1.1.17). Catalysed by glutamyl-tRNA synthetase: gltX (NTU39_10705).
- L-Glutamyl-tRNA(Glu) <=> (S)-4-Amino-5-oxopentanoate. L-Glutamyl-tRNA(Glu) + NADPH + H+ <=> (S)-4-Amino-5-oxopentanoate + tRNA(Glu) + NADP+ (R04109, EC 1.2.1.70). Catalysed by glutamyl-tRNA reductase: hemA (NTU39_24290).
- (S)-4-Amino-5-oxopentanoate <=> 5-Aminolevulinate. 5-Aminolevulinate <=> (S)-4-Amino-5-oxopentanoate (R02272, EC 5.4.3.8). Catalysed by glutamate-1-semialdehyde 2,1-aminomutase: hemL (NTU39_06740).
- 5-Aminolevulinate <=> Porphobilinogen. 2 5-Aminolevulinate <=> Porphobilinogen + 2 H2O (R00036, EC 4.2.1.24). Catalysed by porphobilinogen synthase: hemB (NTU39_24960).
- Porphobilinogen <=> Hydroxymethylbilane. 4 Porphobilinogen + H2O <=> Hydroxymethylbilane + 4 Ammonia (R00084, EC 2.5.1.61). Catalysed by hydroxymethylbilane synthase: hemC (NTU39_07515).
- Hydroxymethylbilane <=> Uroporphyrinogen III. Hydroxymethylbilane <=> Uroporphyrinogen III + H2O (R03165, EC 4.2.1.75). Catalysed by uroporphyrinogen III methyltransferase / synthase: NTU39_07525.
- Uroporphyrinogen III <=> Precorrin 2. 2 S-Adenosyl-L-methionine + Uroporphyrinogen III <=> 2 S-Adenosyl-L-homocysteine + Precorrin 2 (R03194, EC 2.1.1.107). Catalysed by uroporphyrin-III C-methyltransferase: cobA (NTU39_07080), cobA (NTU39_20275); uroporphyrinogen III methyltransferase / synthase: NTU39_07525.
- Isocitrate <=> Glyoxylate. Isocitrate <=> Succinate + Glyoxylate (R00479, EC 4.1.3.1). Catalysed by isocitrate/methylisocitrate lyase: aceA.
- 3-Phospho-D-glycerate <=> 3-Phosphonooxypyruvate. 3-Phospho-D-glycerate + NAD+ <=> 3-Phosphonooxypyruvate + NADH + H+ (R01513, EC 1.1.1.95). Catalysed by D-3-phosphoglycerate dehydrogenase / 2-oxoglutarate reductase: NTU39_01175.
- Glycerone phosphate <=> Methylglyoxal. Glycerone phosphate <=> Methylglyoxal + Orthophosphate (R01016, EC 4.2.3.3). Catalysed by methylglyoxal synthase: NTU39_20490.
- D-Ribose 5-phosphate <=> 5-Phospho-alpha-D-ribose 1-diphosphate. ATP + D-Ribose 5-phosphate <=> AMP + 5-Phospho-alpha-D-ribose 1-diphosphate (R01049, EC 2.7.6.1). Catalysed by ribose-phosphate pyrophosphokinase: NTU39_03225, NTU39_13650.
- N6-Hydroxy-L-lysine <=> N6-Acetyl-N6-hydroxy-L-lysine. Acetyl-CoA + N6-Hydroxy-L-lysine <=> CoA + N6-Acetyl-N6-hydroxy-L-lysine (R03168, EC 2.3.1.102). Catalysed by acetyl CoA:N6-hydroxylysine acetyl transferase: NTU39_16945.
- D-Lysine <=> 6-Amino-2-oxohexanoate. D-Lysine + 2-Oxo acid <=> 6-Amino-2-oxohexanoate + D-Amino acid (R02851, EC 2.6.1.21). Catalysed by D-alanine transaminase: NTU39_02710.
- Delta1-Piperideine-2-carboxylate <=> L-Pipecolate. L-Pipecolate + NAD+ <=> Delta1-Piperideine-2-carboxylate + NADH + H+ (R02201, EC 1.5.1.1). Catalysed by 1-piperideine-2-carboxylate/1-pyrroline-2-carboxylate reductase [NAD(P)H]: NTU39_26725.
- L-Serine <=> O-Acetyl-L-serine. L-Serine + Acetyl-CoA <=> O-Acetyl-L-serine + CoA (R00586, EC 2.3.1.30). Catalysed by serine O-acetyltransferase: cysE (NTU39_10720), NTU39_14170.
- L-Serine <=> 5,10-Methylenetetrahydromethanopterin. L-Serine + 5,6,7,8-Tetrahydromethanopterin <=> 5,10-Methylenetetrahydromethanopterin + Glycine + H2O (R09099, EC 2.1.2.1). Catalysed by glycine hydroxymethyltransferase: NTU39_18860.
- 2-Phospho-D-glycerate <=> 3-Phospho-D-glycerate (R01518, EC 5.4.2.11). Catalysed by 2,3-bisphosphoglycerate-dependent phosphoglycerate mutase: gpmA (NTU39_02965); 2,3-bisphosphoglycerate-dependent phosphoglycerate mutase: NTU39_04875.
- alpha-D-Glucose 6-phosphate <=> beta-D-Fructose 6-phosphate (R02740, EC 5.3.1.9). Catalysed by glucose-6-phosphate isomerase: pgi.
- Homogentisate <=> 4-Maleylacetoacetate. Homogentisate + Oxygen <=> 4-Maleylacetoacetate (R02519, EC 1.13.11.5). Catalysed by homogentisate 1,2-dioxygenase: hmgA (NTU39_15140).
- 4-Maleylacetoacetate <=> 4-Fumarylacetoacetate (R03181, EC 5.2.1.2). Catalysed by maleylacetoacetate isomerase: maiA (NTU39_03155), maiA (NTU39_03790).
- Benzene-1,2,4-triol <=> 2-Maleylacetate. Benzene-1,2,4-triol + Oxygen <=> 2-Maleylacetate (R03891, EC 1.13.11.37). Catalysed by hydroxyquinol 1,2-dioxygenase: NTU39_07980.
- Benzene-1,2,4-triol <=> 3-Hydroxy-cis,cis-muconate. Benzene-1,2,4-triol + Oxygen <=> 3-Hydroxy-cis,cis-muconate (R04061, EC 1.13.11.37). Catalysed by hydroxyquinol 1,2-dioxygenase: NTU39_07980.
- 2,5-Dihydroxybenzoate <=> Maleylpyruvate. 2,5-Dihydroxybenzoate + Oxygen <=> Maleylpyruvate (R02656, EC 1.13.11.4). Catalysed by gentisate 1,2-dioxygenase: gtdA (NTU39_03800).
- 3-Fumarylpyruvate <=> Fumarate + Pyruvate. 3-Fumarylpyruvate + H2O <=> Fumarate + Pyruvate (R01085, EC 3.7.1.20). Catalysed by fumarylpyruvate hydrolase: NTU39_03795, NTU39_17275.
- 4-Hydroxybenzoate <=> Phenol. 4-Hydroxybenzoate <=> Phenol + CO2 (R01238, EC 4.1.1.61). Catalysed by flavin prenyltransferase: NTU39_24310.
- 3,4-Dihydroxybenzoate <=> 3-Carboxy-cis,cis-muconate. 3,4-Dihydroxybenzoate + Oxygen <=> 3-Carboxy-cis,cis-muconate (R01631, EC 1.13.11.3). Catalysed by protocatechuate 3,4-dioxygenase, alpha subunit: pcaG (NTU39_06310); protocatechuate 3,4-dioxygenase, beta subunit: pcaH (NTU39_06305).
- Formate <=> CO2. Formate + NAD+ <=> H+ + CO2 + NADH (R00519, EC 1.17.1.9). Catalysed by formate dehydrogenase: NTU39_04055; formate dehydrogenase major subunit: fdhF (NTU39_08830), fdnG (NTU39_09025), fdhF (NTU39_12600); formate dehydrogenase iron-sulfur subunit: NTU39_08835, fdxH (NTU39_09030), NTU39_12595; formate dehydrogenase subunit delta: NTU39_08825, NTU39_12610.
- 4-Hydroxybenzoate <=> 3,4-Dihydroxybenzoate. 4-Hydroxybenzoate + Oxygen + NADPH + H+ <=> 3,4-Dihydroxybenzoate + NADP+ + H2O (R01298, EC 1.14.13.2). Catalysed by p-hydroxybenzoate 3-monooxygenase: pobA (NTU39_06335).
- Benzoyl-CoA <=> 2,3-Epoxy-2,3-dihydrobenzoyl-CoA. Benzoyl-CoA + NADPH + H+ + Oxygen <=> 2,3-Epoxy-2,3-dihydrobenzoyl-CoA + NADP+ + H2O (R09555, EC 1.14.13.208). Catalysed by benzoyl-CoA 2,3-epoxidase subunit A: boxA (NTU39_18885); benzoyl-CoA 2,3-epoxidase subunit B: boxB (NTU39_18890).
- 4-Hydroxybenzoate <=> 4-Hydroxybenzoyl-CoA. 4-Hydroxybenzoyl-CoA + H2O <=> 4-Hydroxybenzoate + CoA (R01301, EC 3.1.2.23). Catalysed by 4-hydroxybenzoyl-CoA thioesterase: NTU39_18155.
- Benzoate <=> Benzoyl-CoA. ATP + Benzoate + CoA <=> AMP + Diphosphate + Benzoyl-CoA (R01422, EC 6.2.1.25). Catalysed by benzoate-CoA ligase: NTU39_18915.
- 2,3-Dihydroxybenzoate <=> 3-Carboxy-2-hydroxymuconate semialdehyde. 2,3-Dihydroxybenzoate + Oxygen <=> 3-Carboxy-2-hydroxymuconate semialdehyde (R01507, EC 1.13.11.14). Catalysed by 2,3-dihydroxy-p-cumate/2,3-dihydroxybenzoate 3,4-dioxygenase: NTU39_03725.
- 3-Hydroxybenzoate <=> 2,5-Dihydroxybenzoate. 3-Hydroxybenzoate + Oxygen + NADH + H+ <=> 2,5-Dihydroxybenzoate + NAD+ + H2O (R02589, EC 1.14.13.24). Catalysed by 3-hydroxybenzoate 6-monooxygenase: NTU39_03785.
- S-(Hydroxymethyl)glutathione <=> S-Formylglutathione. S-(Hydroxymethyl)glutathione + NAD+ <=> S-Formylglutathione + NADH + H+ (R06983, EC 1.1.1.284). Catalysed by S-(hydroxymethyl)glutathione dehydrogenase / alcohol dehydrogenase: NTU39_22690.
- S-Formylglutathione <=> Formate. S-Formylglutathione + H2O <=> Formate + Glutathione (R00527, EC 3.1.2.12). Catalysed by S-formylglutathione hydrolase: fghA (NTU39_11315).
- Toluene <=> 3-Cresol. Toluene + Oxygen + NADPH + H+ <=> 3-Cresol + NADP+ + H2O (R03562, EC 1.14.13.-). Catalysed by toluene monooxygenase system protein A: NTU39_08980, NTU39_10785; toluene monooxygenase system protein B: NTU39_08985, NTU39_10790; toluene monooxygenase system protein D: NTU39_08995; toluene monooxygenase system protein E: NTU39_09000, NTU39_10795.
- 3-Hydroxybenzaldehyde <=> 3-Hydroxybenzoate. 3-Hydroxybenzaldehyde + NAD+ + H2O <=> 3-Hydroxybenzoate + NADH + H+ (R07667, EC 1.2.1.28). Catalysed by benzaldehyde dehydrogenase (NAD): NTU39_01570.
- Toluene <=> 4-Cresol. Toluene + NADH + H+ + Oxygen <=> 4-Cresol + NAD+ + H2O (R05666, EC 1.14.13.236). Catalysed by toluene monooxygenase system protein A: NTU39_08980, NTU39_10785; toluene monooxygenase system protein B: NTU39_08985, NTU39_10790; toluene monooxygenase system protein D: NTU39_08995; toluene monooxygenase system protein E: NTU39_09000, NTU39_10795.
- 4-Hydroxybenzaldehyde <=> 4-Hydroxybenzoate. 4-Hydroxybenzaldehyde + NAD+ + H2O <=> 4-Hydroxybenzoate + NADH + H+ (R01293, EC 1.2.1.28). Catalysed by benzaldehyde dehydrogenase (NAD): NTU39_01570.
- D-Gluconic acid <=> 6-Phospho-D-gluconate. ATP + D-Gluconic acid <=> ADP + 6-Phospho-D-gluconate (R01737, EC 2.7.1.12). Catalysed by gluconokinase: NTU39_04930.
- D-Gluconic acid <=> 2-Keto-D-gluconic acid. D-Gluconic acid + NADP+ <=> 2-Keto-D-gluconic acid + NADPH + H+ (R01739, EC 1.1.1.215). Catalysed by glyoxylate/hydroxypyruvate/2-ketogluconate reductase: NTU39_04905, NTU39_22435.
- D-Gluconic acid <=> 2-Keto-D-gluconic acid. D-Gluconic acid + FAD <=> 2-Keto-D-gluconic acid + FADH2 (R01741, EC 1.1.99.3). Catalysed by gluconate 2-dehydrogenase alpha chain: NTU39_09535; gluconate 2-dehydrogenase gamma chain: NTU39_09530.
- L-Aspartate 4-semialdehyde <=> (2S,4S)-4-Hydroxy-2,3,4,5-tetrahydrodipicolinate. L-Aspartate 4-semialdehyde + Pyruvate <=> (2S,4S)-4-Hydroxy-2,3,4,5-tetrahydrodipicolinate + H2O (R10147, EC 4.3.3.7). Catalysed by 4-hydroxy-tetrahydrodipicolinate synthase: dapA (NTU39_06775), NTU39_07585, dapA (NTU39_10210), NTU39_14525, dapA (NTU39_14775).
- (2S,3S)-2-Acetamido-3-hydroxy-4-aminobutyrate <=> 4-Amino-L-allothreonine. (2S,3S)-2-Acetamido-3-hydroxy-4-aminobutyrate + H2O <=> 4-Amino-L-allothreonine + Acetate (R13639, EC 3.5.1.125). Catalysed by N2-acetyl-L-2,4-diaminobutanoate deacetylase: doeB.
- 2-Oxohept-3-enedioate <=> 2,4-Dihydroxyhept-2-enedioate. 2-Oxohept-3-enedioate + H2O <=> 2,4-Dihydroxyhept-2-enedioate (R04132, EC 4.2.1.-). Catalysed by 2-oxo-hept-3-ene-1,7-dioate hydratase: hpaH (NTU39_25235).
- 3-Hydroxypimeloyl-CoA <=> 3-Oxopimeloyl-CoA. 3-Hydroxypimeloyl-CoA + NAD+ <=> 3-Oxopimeloyl-CoA + NADH + H+ (R05305, EC 1.1.1.35). Catalysed by 3-hydroxyacyl-CoA dehydrogenase: NTU39_04750, NTU39_15355.
- 3-Oxopimeloyl-CoA <=> Glutaryl-CoA. 3-Oxopimeloyl-CoA + CoA <=> Glutaryl-CoA + Acetyl-CoA (R05586, EC 2.3.1.16). Catalysed by acetyl-CoA acyltransferase: NTU39_04755, NTU39_13775.
- Xanthine <=> Urate. Xanthine + NAD+ + H2O <=> Urate + NADH + H+ (R02103, EC 1.17.1.4). Catalysed by xanthine dehydrogenase small subunit: xdhA (NTU39_18585); xanthine dehydrogenase large subunit: xdhB (NTU39_18590).
- 5-Hydroxyisourate <=> 5-Hydroxy-2-oxo-4-ureido-2,5-dihydro-1H-imidazole-5-carboxylate. 5-Hydroxyisourate + H2O <=> 5-Hydroxy-2-oxo-4-ureido-2,5-dihydro-1H-imidazole-5-carboxylate (R06601, EC 3.5.2.17). Catalysed by 5-hydroxyisourate hydrolase: uraH (NTU39_05885), uraH (NTU39_12395).
- (S)-Allantoin <=> Allantoate. (S)-Allantoin + H2O <=> Allantoate (R02425, EC 3.5.2.5). Catalysed by allantoinase: puuE (NTU39_12345).
- Allantoate <=> (S)-Ureidoglycolate + Urea. Allantoate + H2O <=> (S)-Ureidoglycolate + Urea (R02422, EC 3.5.3.4). Catalysed by allantoicase: alc (NTU39_12355), alc (NTU39_18140).
- Urea <=> HCO3- + Ammonia. Urea + 2 H2O <=> HCO3- + 2 Ammonia (R13420, EC 3.5.1.5). Catalysed by urease subunit alpha: ureC (NTU39_01795); urease subunit beta: NTU39_01800; urease subunit gamma: NTU39_01810.
- Ammonia <=> L-Glutamine. ATP + L-Glutamate + Ammonia <=> ADP + Orthophosphate + L-Glutamine (R00253, EC 6.3.1.2). Catalysed by glutamine synthetase: glnA (NTU39_11400).
- (S)-Ureidoglycine <=> (S)-Ureidoglycolate. (S)-Ureidoglycine + H2O <=> (S)-Ureidoglycolate + Ammonia (R05554, EC 3.5.3.26). Catalysed by (S)-ureidoglycine aminohydrolase: NTU39_14600.
- (S)-Allantoin <=> (R)(-)-Allantoin (R03925, EC 5.1.99.3). Catalysed by allantoin racemase: NTU39_14635.
- Urate <=> 5-Hydroxyisourate. Urate + NADH + H+ + Oxygen <=> 5-Hydroxyisourate + NAD+ + H2O (R09514, EC 1.14.13.113). Catalysed by FAD-dependent urate hydroxylase: NTU39_20115.
- Acrylic acid <=> Acrylamide. Acrylic acid + Ammonia <=> Acrylamide + H2O (R05551, EC 3.5.1.4). Catalysed by amidase: NTU39_17955, NTU39_19405.
- Sulfite <=> Sulfate. Sulfite + H2O + 2 Ferricytochrome c <=> Sulfate + 2 Ferrocytochrome c + 2 H+ (R00528, EC 1.8.2.1). Catalysed by sulfite dehydrogenase (cytochrome) subunit B: NTU39_25930; sulfite dehydrogenase (cytochrome) subunit A: NTU39_25925.

The pathway described above: Microbial metabolism in diverse environments - Pandoraea commovens
KEGG pathway pcom01120
